Lactobacillus mali KCTC 3596 = DSM 20444 (Tjmoutinho/Lactobacillus): One carbon pool by folate
Organism: Liquorilactobacillus mali KCTC 3596 = DSM 20444
11 reactions and 8 genes.
The model file names no subsystems; reactions are grouped by the subsystem or pathway that their identifiers have in BiGG, VMH, KEGG or MetaCyc, so a group may be only a fragment of its pathway.

1. 5-methyltetrahydrofolate:NADP+ oxidoreductase, EC 1.5.1.20
   NADP + 5-Methyltetrahydrofolate <=> NADPH + H+ + 5-10-Methylenetetrahydrofolate  (cytosol)
   Genes: 1046596_._6_._peg_._2061

2. 5,10-methylenetetrahydrofolate:NADP+ oxidoreductase, EC 1.5.1.5
   NADP + 5-10-Methylenetetrahydrofolate <=> NADPH + 5-10-Methenyltetrahydrofolate  (cytosol)
   Genes: 1046596_._6_._peg_._1934 and 1046596_._6_._peg_._1934

3. 5,10-Methenyltetrahydrofolate 5-hydrolase(decyclizing), EC 3.5.4.9
   H2O + 5-10-Methenyltetrahydrofolate <=> H+ + 10-Formyltetrahydrofolate  (cytosol)
   Genes: 1046596_._6_._peg_._1744 or (1046596_._6_._peg_._1934 and 1046596_._6_._peg_._1934)

4. Formate:tetrahydrofolate ligase (ADP-forming), EC 6.3.4.3
   ATP + Formate + Tetrahydrofolate <=> ADP + Phosphate + 10-Formyltetrahydrofolate  (cytosol)
   Genes: 1046596_._6_._peg_._1744

5. rxn03005, EC 2.1.2.2
   2 H+ + Tetrahydrofolate + N-Formyl-GAR <=> H2O + 5-10-Methenyltetrahydrofolate + GAR  (cytosol)
   Genes: 1046596_._6_._peg_._82

6. S-Aminomethyldihydrolipoylprotein:(6S)-tetrahydrofolate aminomethyltransferase (ammonia-forming), EC 2.1.2.10
   H2O + 5-10-Methenyltetrahydrofolate <=> H+ + 5-Formyltetrahydrofolate  (cytosol)
   Genes: 1046596_._6_._peg_._82

7. 5-Formyltetrahydrofolate:L-glutamate N-formiminotransferase, EC 2.1.2.5
   L-Glutamate + 5-Formyltetrahydrofolate <=> H+ + Tetrahydrofolate + N-Formyl-L-glutamate  (cytosol)
   Genes: 1046596_._6_._peg_._1136

8. 5,6,7,8-Tetrahydrofolate:NADP+ oxidoreductase, EC 1.5.1.3
   NADP + Tetrahydrofolate <=> NADPH + H+ + Dihydrofolate  (cytosol)
   Genes: 1046596_._6_._peg_._2279

9. Dihydrofolate:NADP+ oxidoreductase, EC 1.5.1.3
   NADP + Dihydrofolate <=> NADPH + H+ + Folate  (cytosol)
   Genes: 1046596_._6_._peg_._2279

10. 5-Formyltetrahydrofolate cyclo-ligase (ADP-forming), EC 6.3.3.2
   ATP + 5-Formyltetrahydrofolate => ADP + Phosphate + 5-10-Methenyltetrahydrofolate  (cytosol)
   Genes: 1046596_._6_._peg_._2379 or 1046596_._6_._peg_._2620

11. 5-methyltetrahydrofolate:NAD+ oxidoreductase, EC 1.5.1.20
   NAD + 5-Methyltetrahydrofolate <=> NADH + H+ + 5-10-Methylenetetrahydrofolate  (cytosol)
   Genes: 1046596_._6_._peg_._2061

Genes: 1046596_._6_._peg_._2061, 1046596_._6_._peg_._1934, 1046596_._6_._peg_._1136, 1046596_._6_._peg_._1744, 1046596_._6_._peg_._2379, 1046596_._6_._peg_._2620, 1046596_._6_._peg_._82, 1046596_._6_._peg_._2279